One subsystem of Path2Models BMID000000141046, a genome-scale metabolic model of Bordetella petrii (strain ATCC BAA-461 / DSM 12804 / CCUG 43448): 11 reactions and 49 genes.
The model assigns no subsystems; reactions are grouped by the KEGG pathway of their KEGG reaction, so a group may be only a fragment of its pathway. Arrows are two-way because the pipeline did not curate directions.

1. (S)-3-Hydroxybutanoyl-CoA hydro-lyase, EC 4.2.1.-, 4.2.1.116, 4.2.1.17, 4.2.1.55
   H2O + crotonoyl-CoA(4-) <-> (S)-3-hydroxybutanoyl-CoA(4-)  (intracellular)
   Genes: Bpet0333 or Bpet0362 or Bpet0783 or Bpet3284 or Bpet3411 or MetaCyc_GJBO_30_MONOMER or MetaCyc_GJBO_270_MONOMER or MetaCyc_GJBO_364_MONOMER or MetaCyc_GJBO_376_MONOMER or MetaCyc_GJBO_554_MONOMER or MetaCyc_GJBO_1172_MONOMER or MetaCyc_GJBO_1173_MONOMER or MetaCyc_GJBO_1226_MONOMER or MetaCyc_GJBO_1245_MONOMER or MetaCyc_GJBO_3326_MONOMER or MetaCyc_GJBO_3480_MONOMER or MetaCyc_GJBO_3734_MONOMER or MetaCyc_GJBO_4223_MONOMER

2. (S)-3-Hydroxybutanoyl-CoA:NAD+ oxidoreductase, EC 1.1.1.157, 1.1.1.211, 1.1.1.35
   H(+) + NADH(2-) + acetoacetyl-CoA(4-) <-> (S)-3-hydroxybutanoyl-CoA(4-) + NAD(+)  (intracellular)
   Genes: Bpet2962 or Bpet3411 or Bpet3413 or Bpet0368 or Bpet1243 or Bpet2912 or Bpet4524

3. 4-Trimethylammoniobutanal:NAD+ 1-oxidoreductase, EC 1.2.1.3, 1.2.1.47
   H2O + NAD(+) + 4-trimethylammoniobutanal <-> 2 H(+) + NADH(2-) + 4-(trimethylammonio)butanoate  (intracellular)
   Genes: Bpet0032 or Bpet3496 or Bpet4685 or Bpet4702

4. Butanoyl-CoA:(acceptor) 2,3-oxidoreductase, EC 1.3.1.44, 1.3.8.1, 1.3.99.2
   H(+) + NADH(2-) + crotonoyl-CoA(4-) <-> butanoyl-CoA + NAD(+)  (intracellular)
   Genes: Bpet0045 or Bpet0552 or Bpet0769 or Bpet1936 or Bpet2157 or Bpet2270 or Bpet3409

5. Acetyl-CoA:acetyl-CoA C-acetyltransferase, EC 2.3.1.16, 2.3.1.9
   CoA + acetoacetyl-CoA(4-) <-> 2 acetyl-CoA(4-)  (intracellular)
   Genes: Bpet0057 or Bpet0885 or Bpet2194 or Bpet2963 or Bpet3286 or Bpet3410 or Bpet4181 or Bpet4367

6. L-2-aminoadipate:2-oxoglutarate aminotransferase, EC 2.6.1.39
   2-oxoglutarate + L-2-aminoadipate <-> 2-oxoadipate(2-) + L-glutamate  (intracellular)
   Genes: Bpet4860

7. 2-Oxoadipate:lipoamde 2-oxidoreductase(decarboxylating and acceptor-succinylating), EC 1.2.4.2
   2 H(+) + 2-oxoadipate(2-) + Enzyme N6-(lipoyl)lysine <-> CO(2) + [Dihydrolipoyllysine-residue succinyltransferase] S-glutaryldihydrolipoyllysine  (intracellular)
   Genes: Bpet1832

8. Glutaryl-CoA:dihydrolipoamide S-succinyltransferase, EC 2.3.1.61
   dihydrolipoylprotein + glutaryl-CoA(5-) <-> CoA + [Dihydrolipoyllysine-residue succinyltransferase] S-glutaryldihydrolipoyllysine  (intracellular)
   Genes: Bpet1833

9. Glutaryl-CoA:(acceptor) 2,3-oxidoreductase (decarboxylating), EC 1.3.8.6, 1.3.99.7
   CO(2) + crotonoyl-CoA(4-) + a reduced electron-transfer flavoprotein <-> Electron-transferring flavoprotein + glutaryl-CoA(5-)  (intracellular)
   Genes: Bpet3566

10. L-lysine carboxy-lyase (cadaverine-forming), EC 4.1.1.18
   H(+) + L-lysinium(1+) <-> CO(2) + cadaverine  (intracellular)
   Genes: MetaCyc_GJBO_4794_MONOMER

11. D-Lysine:2-oxocarboxylate aminotransferase, EC 2.6.1.21
   a 2-oxocarboxylate + D-lysinium(1+) <-> a D-amino acid + 6-amino-2-oxohexanoic acid zwitterion  (intracellular)
   Genes: Bpet4806

Genes: Bpet2962, Bpet3411, Bpet3413, Bpet0368, Bpet1243, Bpet2912, Bpet4524, Bpet0333, Bpet0362, Bpet0783, Bpet3284, MetaCyc_GJBO_30_MONOMER, MetaCyc_GJBO_270_MONOMER, MetaCyc_GJBO_364_MONOMER, MetaCyc_GJBO_376_MONOMER, MetaCyc_GJBO_554_MONOMER, MetaCyc_GJBO_1172_MONOMER, MetaCyc_GJBO_1173_MONOMER, MetaCyc_GJBO_1226_MONOMER, MetaCyc_GJBO_1245_MONOMER, MetaCyc_GJBO_3326_MONOMER, MetaCyc_GJBO_3480_MONOMER, MetaCyc_GJBO_3734_MONOMER, MetaCyc_GJBO_4223_MONOMER, Bpet0057, Bpet0885, Bpet2194, Bpet2963, Bpet3286, Bpet3410, Bpet4181, Bpet4367, Bpet4860, Bpet4806, Bpet1832, Bpet3566, Bpet0032, Bpet3496, Bpet4685, Bpet4702, Bpet1833, Bpet0045, Bpet0552, Bpet0769, Bpet1936, Bpet2157, Bpet2270, Bpet3409, MetaCyc_GJBO_4794_MONOMER

Subsystem: Lysine degradation